One subsystem of 2026093.4 (emmamglass/Gardnerella_Pangenome), a genome-scale metabolic model of Bifidobacteriaceae bacterium NR016: 5 reactions and 9 genes.
The model file names no subsystems; reactions are grouped by the subsystem or pathway that their identifiers have in BiGG, VMH, KEGG or MetaCyc, so a group may be only a fragment of its pathway.
Identifiers like clj:CLJU_c08770 are KEGG genes, often of other species, which seem to stand in for this genome's matching genes.

reaction | equation | compartment | EC | gene rule | PMID
Phosphatidylglycerol:Membrane-Derived-Oligosaccharide-D-Glucose Glycerophosphotransferase | Diglucosyl-diacylglycerol + Phosphatidylglycerol <=> Glycerophosphoglycoglycerolipid + 1,2-Diacyl-sn-glycerol | cytosol | 2.7.8.20 | clj:CLJU_c08770 | -
UDPglucose:1,2-diacylglycerol 3-D-glucosyltransferase | UDP-glucose + 1,2-Diacyl-sn-glycerol <=> Glcbeta1->3acyl2Gro + UDP | cytosol | 2.4.1.157, 2.4.1.336 | gva:HMPREF0424_1138 | -
ATP:1,2-diacylglycerol 3-phosphotransferase | ATP + 1,2-Diacyl-sn-glycerol <=> ADP + H+ + 1,2-diacyl-sn-glycerol 3-phosphate | cytosol | 2.7.1.107 | bado:BBMN23_0398 or apr:Apre_0330 or bcn:Bcen_1660 | -
Acyl-Coa:1-Acyl-Sn-Glycerol-3-Phosphate 2-O-Acyltransferase | 1,2-diacyl-sn-glycerol 3-phosphate + CoA + 2 H+ <=> 1-Acyl-sn-glycerol 3-phosphate + Acyl-CoA | cytosol | 2.3.1.51 | aey:CDG81_06980 or gva:HMPREF0424_0688 | -
Sn-Glycerol-3-Phosphate Phosphohydrolase | Glycerol-3-phosphate + H2O => Glycerol + Phosphate | cytosol | 3.1.3.21 | gom:D7316_01316 or gva:HMPREF0424_0678 | -

Subsystem: Glycerolipid metabolism